Gut microbiome atlas model msp_1603c: Exchange and demand reactions
Organism: Atopobium parvulum 2 (metagenomic species pangenome msp_1603c)
125 reactions.

Boundary reactions, boundary, both ways: Cl-; Cu2+; Mg; Ca2+; H2O; H2; Fe2+; fe3; L-Alanine; L-Arginine; L-Asparagine; L-Aspartate; L-Cysteine; L-Glutamate; L-Glutamine; L-Histidine; L-Isoleucine; L-Leucine; L-Lysine; L-Methionine; L-Phenylalanine; L-Threonine; L-Tryptophan; L-Tyrosine; L-Valine; Glycine; L-Proline; Mn2+; Co2+; Folate; H+; Zn2+; L-Serine.
Boundary reactions, boundary, closed by default: Sulfate; NH3; Nitrite; O2; H2S; Cytidine; Cytosine; D-Alanine; Deoxyguanosine; Deoxyinosine; Deoxyuridine; Glycerol; GSH; Guanine; Homocysteine; L-Inositol; Ornithine; PPi; XAN; 5'-Deoxyadenosine; Citrate; Cys-Gly; Dulcose; Glycolaldehyde; Methanol; N-Acetyl-D-glucosamine; PM; Putrescine; Sorbitol; Spermidine; Taurine; Thiamin; Oxidized glutathione; Adenine; Nicotinamide; 4-Hydroxybenzoate; D-Glutamate; Nitrate; Siroheme; Menaquinone 7; 2-Demethylmenaquinone 8; Menaquinone 8; Ubiquinone-8; ABEE; Neu5Ac; Nicotinamide ribonucleotide; 1,2-Diacyl-sn-glycerol dioctadecanoyl; L-Fucose; Amylose; Melitose; H2O2; NO; Sulfite.
Boundary reactions, boundary, leaves the system: Biomass; Butyrate; D-Lactate; Ethanol; Formate; L-Lactate; Propionate; CO2; Acetate; Succinate; (S,S)-2,3-Butanediol; Acetaldehyde; Choline; Acetoacetate; Fumarate; Isovaleric acid.
Boundary reactions, boundary, enters the system: Phosphate; D-Glucose; Adenosine; AMP; Deoxyadenosine; D-Ribose; Heme; HYXN; Inosine; LACT; Maltose; Niacin; Pyridoxal; Riboflavin; Sucrose; Uracil; Uridine; PAN; D-Fructose; D-Mannose; beta D-Galactose; Starch; Melibiose.